ecMouseGEM (ecModels, model): Phenylalanine, tyrosine and tryptophan biosynthesis (part 3 of 4)
Organism: an organism that the file does not name
908 reactions and 191 genes.

- 1.2151e-07 prot_P19157 + pmet_MA-R06723_REV => 3-hydroxykynurenine-O-beta-D-glucoside + GSH in the cytosol. (reversible) (No9), encoded by Gsto2.
- 1.2151e-07 prot_P46425 + pmet_MA-R06723_REV => 3-hydroxykynurenine-O-beta-D-glucoside + GSH in the cytosol. (reversible) (No10), encoded by Gstp1.
- 1.2151e-07 prot_Q61133 + pmet_MA-R06723_REV => 3-hydroxykynurenine-O-beta-D-glucoside + GSH in the cytosol. (reversible) (No11), encoded by Gstp2.
- 1.2151e-07 prot_Q9WVL0 + pmet_MA-R06723_REV => 3-hydroxykynurenine-O-beta-D-glucoside + GSH in the cytosol. (reversible) (No12), encoded by Gstt2.
- 1.2151e-07 prot_Q9JHF7 + pmet_MA-R06723_REV => 3-hydroxykynurenine-O-beta-D-glucoside + GSH in the cytosol. (reversible) (No13), encoded by Gstz1.
- 1.2151e-07 prot_Q91VS7 + pmet_MA-R06723_REV => 3-hydroxykynurenine-O-beta-D-glucoside + GSH in the cytosol. (reversible) (No14), encoded by Hpgds.
- 1.2151e-07 prot_A2RST1 + pmet_MA-R06723_REV => 3-hydroxykynurenine-O-beta-D-glucoside + GSH in the cytosol. (reversible) (No15), encoded by Mgst1.
- 0.0011111 prot_Q9CPU4 + pmet_MA-R06723_REV => 3-hydroxykynurenine-O-beta-D-glucoside + GSH in the cytosol. (reversible) (No16), encoded by Mgst2.
- pmet_MA-R06723 + 2.0276e-07 prot_P10648 => glutathionyl-3-hydroxykynurenine glucoside + H2O in the cytosol. (No2), encoded by Gsta2.
- pmet_MA-R06723 + 2.0276e-07 prot_Q9DCM2 => glutathionyl-3-hydroxykynurenine glucoside + H2O in the cytosol. (No3), encoded by Gstk1.
- pmet_MA-R06723 + 2.0276e-07 prot_P15626 => glutathionyl-3-hydroxykynurenine glucoside + H2O in the cytosol. (No4), encoded by Gstm2.
- pmet_MA-R06723 + 2.0276e-07 prot_Q8R5I6 => glutathionyl-3-hydroxykynurenine glucoside + H2O in the cytosol. (No5), encoded by Gstm4.
- pmet_MA-R06723 + 2.0276e-07 prot_O35660 => glutathionyl-3-hydroxykynurenine glucoside + H2O in the cytosol. (No6), encoded by Gstm5.
- pmet_MA-R06723 + 2.0276e-07 prot_O09131 => glutathionyl-3-hydroxykynurenine glucoside + H2O in the cytosol. (No7), encoded by Gstm7.
- pmet_MA-R06723 + 2.0276e-07 prot_Q8K2Q2 => glutathionyl-3-hydroxykynurenine glucoside + H2O in the cytosol. (No8), encoded by Gsto1.
- pmet_MA-R06723 + 2.0276e-07 prot_P19157 => glutathionyl-3-hydroxykynurenine glucoside + H2O in the cytosol. (No9), encoded by Gsto2.
- pmet_MA-R06723 + 2.0276e-07 prot_P46425 => glutathionyl-3-hydroxykynurenine glucoside + H2O in the cytosol. (No10), encoded by Gstp1.
- pmet_MA-R06723 + 2.0276e-07 prot_Q61133 => glutathionyl-3-hydroxykynurenine glucoside + H2O in the cytosol. (No11), encoded by Gstp2.
- pmet_MA-R06723 + 2.0276e-07 prot_Q9WVL0 => glutathionyl-3-hydroxykynurenine glucoside + H2O in the cytosol. (No12), encoded by Gstt2.
- pmet_MA-R06723 + 2.0276e-07 prot_Q9JHF7 => glutathionyl-3-hydroxykynurenine glucoside + H2O in the cytosol. (No13), encoded by Gstz1.
- pmet_MA-R06723 + 2.0276e-07 prot_Q91VS7 => glutathionyl-3-hydroxykynurenine glucoside + H2O in the cytosol. (No14), encoded by Hpgds.
- pmet_MA-R06723 + 2.0276e-07 prot_A2RST1 => glutathionyl-3-hydroxykynurenine glucoside + H2O in the cytosol. (No15), encoded by Mgst1.
- pmet_MA-R06723 + 6.8033e-07 prot_Q9CPU4 => glutathionyl-3-hydroxykynurenine glucoside + H2O in the cytosol. (No16), encoded by Mgst2.
- 3-hydroxy-L-kynurenine + AKG => pmet_MA-R04246 in the cytosol. (arm), encoded by Aadat or Kyat1 or Kyat3.
- 1.0825e-05 prot_Q9WVM8 + pmet_MA-R04246 => glutamate + H2O + xanthurenate in the cytosol. (No1), encoded by Aadat.
- glutamate + phenylpyruvate => pmet_MA-R06725_REV in the cytosol. (reversible) (arm), encoded by Got1 or Got2 or Tat.
- 8.6266e-07 prot_P05201 + pmet_MA-R06725_REV => AKG + phenylalanine in the cytosol. (reversible) (No1), encoded by Got1.
- AKG + phenylalanine => pmet_MA-R06725 in the cytosol. (arm), encoded by Got1 or Got2 or Tat.
- 8.6266e-07 prot_P05201 + pmet_MA-R06725 => glutamate + phenylpyruvate in the cytosol. (No1), encoded by Got1.
- O2 + phenylpyruvate + 0.00012626 prot_P49429 => 2-hydroxyphenylacetate + CO2 in the cytosol. (No1), encoded by Hpd.
- phenylpyruvate + 0.00061728 prot_P34884 => 2-hydroxy-3-phenylpropenoate in the cytosol. (No1), encoded by Mif.
- 7.5483e-05 prot_P05202 + pmet_MA-R06725 => glutamate + phenylpyruvate in the cytosol. (No2), encoded by Got2.
- 1.0825e-05 prot_Q8QZR1 + pmet_MA-R06725 => glutamate + phenylpyruvate in the cytosol. (No3), encoded by Tat.
- AKG + tyrosine => pmet_MA-R06768 in the cytosol. (arm), encoded by Got1 or Got2 or Tat.
- 8.6266e-07 prot_P05201 + pmet_MA-R06768 => 4-hydroxyphenylpyruvate + glutamate in the cytosol. (No1), encoded by Got1.
- 4-hydroxyphenylpyruvate + H+ + NADH => 4-hydroxyphenyllactate + NAD+ in the cytosol. MA-R06782 (EC 1.1.1.222, 1.1.1.237), no gene assigned.
- 4-hydroxyphenyllactate => 4-coumarate + H2O in the cytosol. MA-R06783, no gene assigned.
- 4-coumarate + ATP + CoA => 4-coumaroyl-CoA + AMP + PPi in the cytosol. MA-R06784 (EC 6.2.1.12), no gene assigned.
- 4-coumaroyl-CoA + CoA + H2O + NAD+ => 4-hydroxybenzoyl-CoA + acetyl-CoA + H+ + NADH in the cytosol. MA-R06785, no gene assigned.
- 4-hydroxybenzoyl-CoA + H2O => 4-hydroxybenzoate + CoA + H+ in the cytosol. MA-R06786 (EC 3.1.2.23), no gene assigned.
- 4-hydroxyphenylpyruvate + 6.7751e-07 prot_P34884 => 2-hydroxy-3-(4-hydroxyphenyl)propenoate in the cytosol. (No1), encoded by Mif.
- 4-hydroxyphenylpyruvate + O2 + 0.00012626 prot_P49429 => CO2 + homogentisate in the cytosol. (No1), encoded by Hpd.
- homogentisate + O2 + 4.32e-06 prot_O09173 => 4-maleylacetoacetate + H+ in the cytosol. (No1), encoded by Hgd.
- 4-maleylacetoacetate + 5.9866e-07 prot_Q9WVL0 => fumarylacetoacetate in the cytosol. (No1), encoded by Gstz1.
- fumarylacetoacetate + H2O + 5.9102e-06 prot_P35505 => acetoacetate + fumarate + H+ in the cytosol. (No1), encoded by Fah.
- 7.5483e-05 prot_P05202 + pmet_MA-R06768 => 4-hydroxyphenylpyruvate + glutamate in the cytosol. (No2), encoded by Got2.
- 1.0825e-05 prot_Q8QZR1 + pmet_MA-R06768 => 4-hydroxyphenylpyruvate + glutamate in the cytosol. (No3), encoded by Tat.
- AKG + kynurenine => pmet_MA-R04222_REV in the cytosol. (reversible) (arm), encoded by Aadat or Kyat1 or Kyat3.
- 1.0825e-05 prot_Q9WVM8 + pmet_MA-R04222_REV => 4-hydroxy-2-quinolinecarboxylic acid + glutamate + H2O in the cytosol. (reversible) (No1), encoded by Aadat.
- 3.3069e-06 prot_Q8BTY1 + pmet_MA-R04222_REV => 4-hydroxy-2-quinolinecarboxylic acid + glutamate + H2O in the cytosol. (reversible) (No2), encoded by Kyat1.
- 3.3069e-06 prot_Q71RI9 + pmet_MA-R04222_REV => 4-hydroxy-2-quinolinecarboxylic acid + glutamate + H2O in the cytosol. (reversible) (No3), encoded by Kyat3.
- O2 + phenylalanine + tetrahydrobiopterin + 1.7361e-05 prot_P16331 => dihydrobiopterin + H2O + tyrosine in the cytosol. (No1), encoded by Pah.
- H2O + O2 + tyrosine => 4-hydroxyphenylpyruvate + H+ + H2O2 + NH3 in the cytosol. MA-R06770 (EC 1.4.3.2), encoded by Il4i1b.
- O2 + tetrahydrobiopterin + tyrosine + 0.00047893 prot_P24529 => dihydrobiopterin + H2O + L-dopa in the cytosol. (No1), encoded by Th.
- 2 H+ + O2 + tyrosine + 4.1275e-05 prot_P11344 => H2O + L-dopa in the cytosol. (No1), encoded by Tyr.
- H+ + tyrosine + 3.0525e-05 prot_O88533 => CO2 + tyramine in the cytosol. (No1), encoded by Ddc.
- SAM + tyramine => pmet_MA-R06788 in the cytosol. (arm), encoded by Comt or Inmt or Tomt.
- 0.00028058 prot_O88587 + pmet_MA-R06788 => H+ + N-methyltyramine + SAH in the cytosol. (No1), encoded by Comt.
- N-methyltyramine + SAM => H+ + hordenine + SAH in the cytosol. MA-R06802 (EC 2.1.1.-), no gene assigned.
- hordenine + O2 + 4.1275e-05 prot_P11344 => H2O + N,N-dimethyldopaminequinone in the cytosol. (No1), encoded by Tyr.
- N,N-dimethyldopaminequinone => 2 H+ + N,N-dimethylindoliumolate in the cytosol. (reversible), no gene assigned.
- 2 H+ + N,N-dimethylindoliumolate => N,N-dimethyldopaminequinone in the cytosol. MA-R06806, no gene assigned.
- 7.5689e-05 prot_P40936 + pmet_MA-R06788 => H+ + N-methyltyramine + SAH in the cytosol. (No2), encoded by Inmt.
- 0.00028058 prot_A1Y9I9 + pmet_MA-R06788 => H+ + N-methyltyramine + SAH in the cytosol. (No3), encoded by Tomt.
- H2O + O2 + tyramine => pmet_MA-R06789 in the cytosol. (arm), encoded by Aoc1 or Aoc2 or Aoc3 or Maoa or Maob.
- 6.9444e-05 prot_Q8JZQ5 + pmet_MA-R06789 => 4-hydroxyphenylacetaldehyde + H+ + H2O2 + NH3 in the cytosol. (No1), encoded by Aoc1.
- 4-hydroxyphenylacetaldehyde + H2O + NAD+ => pmet_MA-R06790 in the cytosol. (arm), encoded by Aldh1a3 or Aldh3a1 or Aldh3b1 or Aldh3b2.
- 8.4175e-05 prot_Q9JHW9 + pmet_MA-R06790 => 4-hydroxyphenylacetate + 2 H+ + NADH in the cytosol. (No1), encoded by Aldh1a3.
- 4-hydroxyphenylacetate + nitrite => 4-hydroxy-3-nitrophenylacetate + 2 H+ in the cytosol. (reversible), no gene assigned.
- 4-hydroxy-3-nitrophenylacetate + 2 H+ => 4-hydroxyphenylacetate + nitrite in the cytosol. MA-R06792, no gene assigned.
- 1.4775e-05 prot_P47739 + pmet_MA-R06790 => 4-hydroxyphenylacetate + 2 H+ + NADH in the cytosol. (No2), encoded by Aldh3a1.
- 1.4775e-05 prot_Q80VQ0 + pmet_MA-R06790 => 4-hydroxyphenylacetate + 2 H+ + NADH in the cytosol. (No3), encoded by Aldh3b1.
- 7.9365e-05 prot_E9Q3E1 + pmet_MA-R06790 => 4-hydroxyphenylacetate + 2 H+ + NADH in the cytosol. (No4), encoded by Aldh3b2.
- 4-hydroxyphenylacetaldehyde + H2O + NADP+ => pmet_MA-R06791 in the cytosol. (arm), encoded by Aldh1a3 or Aldh3a1 or Aldh3b1 or Aldh3b2.
- 5.787e-05 prot_Q9JHW9 + pmet_MA-R06791 => 4-hydroxyphenylacetate + 2 H+ + NADPH in the cytosol. (No1), encoded by Aldh1a3.
- 8.3921e-06 prot_P47739 + pmet_MA-R06791 => 4-hydroxyphenylacetate + 2 H+ + NADPH in the cytosol. (No2), encoded by Aldh3a1.
- 8.3921e-06 prot_Q80VQ0 + pmet_MA-R06791 => 4-hydroxyphenylacetate + 2 H+ + NADPH in the cytosol. (No3), encoded by Aldh3b1.
- 4.1152e-06 prot_E9Q3E1 + pmet_MA-R06791 => 4-hydroxyphenylacetate + 2 H+ + NADPH in the cytosol. (No4), encoded by Aldh3b2.
- 1.4775e-06 prot_Q812C9 + pmet_MA-R06789 => 4-hydroxyphenylacetaldehyde + H+ + H2O2 + NH3 in the cytosol. (No2), encoded by Aoc2.
- 1.4775e-06 prot_O70423 + pmet_MA-R06789 => 4-hydroxyphenylacetaldehyde + H+ + H2O2 + NH3 in the cytosol. (No3), encoded by Aoc3.
- 4.067e-05 prot_Q64133 + pmet_MA-R06789 => 4-hydroxyphenylacetaldehyde + H+ + H2O2 + NH3 in the cytosol. (No4), encoded by Maoa.
- 4.067e-05 prot_Q8BW75 + pmet_MA-R06789 => 4-hydroxyphenylacetaldehyde + H+ + H2O2 + NH3 in the cytosol. (No5), encoded by Maob.
- O2 + tyrosine + 4.1275e-05 prot_P11344 => H2O + L-dopaquinone in the cytosol. (No1), encoded by Tyr.
- O2 + phenylalanine => pmet_MA-R07628 in the cytosol. (arm), encoded by Epx or Lpo or Prdx6 or Pxdn.
- 2.0425e-05 prot_P49290 + pmet_MA-R07628 => 2-phenylacetamide + CO2 + H2O in the cytosol. (No1), encoded by Epx.
- 0.0011111 prot_P99029 + pmet_MA-R07628 => 2-phenylacetamide + CO2 + H2O in the cytosol. (No2), encoded by Prdx6.
- 2.0425e-05 prot_Q3UQ28 + pmet_MA-R07628 => 2-phenylacetamide + CO2 + H2O in the cytosol. (No3), encoded by Pxdn.
- O2 + phenylalanine + tetrahydrobiopterin + 1.7361e-05 prot_P16331 => 4alpha-hydroxytetrahydrobiopterin + tyrosine in the cytosol. (No1), encoded by Pah.
- 0.00010979 prot_P05202 + pmet_MA-R06725_REV => AKG + phenylalanine in the cytosol. (reversible) (No2), encoded by Got2.
- 0.00010443 prot_Q8QZR1 + pmet_MA-R06725_REV => AKG + phenylalanine in the cytosol. (reversible) (No3), encoded by Tat.
- 3.3069e-06 prot_Q8BTY1 + pmet_MA-R04246 => glutamate + H2O + xanthurenate in the cytosol. (No2), encoded by Kyat1.
- 3.3069e-06 prot_Q71RI9 + pmet_MA-R04246 => glutamate + H2O + xanthurenate in the cytosol. (No3), encoded by Kyat3.
- 3.3069e-06 prot_Q8BTY1 + pmet_MA-R04244 => 4-(2-amino-3-hydroxyphenyl)-2,4-dioxobutanoate + glutamate in the cytosol. (No2), encoded by Kyat1.
- 3.3069e-06 prot_Q71RI9 + pmet_MA-R04244 => 4-(2-amino-3-hydroxyphenyl)-2,4-dioxobutanoate + glutamate in the cytosol. (No3), encoded by Kyat3.
- H2O + kynurenine + 7.9365e-05 prot_Q9CXF0 => alanine + anthranilate + H+ in the cytosol. (No1), encoded by Kynu.
- H+ + kynurenine + NADPH + O2 + 1.177e-05 prot_Q91WN4 => 3-hydroxy-L-kynurenine + H2O + NADP+ in the cytosol. (reversible) (No1), encoded by Kmo.
- 3-hydroxy-L-kynurenine + H2O + 7.9365e-05 prot_Q9CXF0 => 3-hydroxyanthranilate + alanine in the cytosol. (No1), encoded by Kynu.
- 2 3-hydroxyanthranilate + 4 O2 + 0.0011111 prot_P24270 => cinnavalininate + 4 H+ + 2 H2O2 + 2 O2- in the cytosol. (No1), encoded by Cat.
- 3.3069e-06 prot_Q8BTY1 + pmet_MA-R04222 => AKG + kynurenine in the cytosol. (No2), encoded by Kyat1.
- 3.3069e-06 prot_Q71RI9 + pmet_MA-R04222 => AKG + kynurenine in the cytosol. (No3), encoded by Kyat3.
- 3.3069e-06 prot_Q8BTY1 + pmet_MA-R04246_REV => 3-hydroxy-L-kynurenine + AKG in the cytosol. (reversible) (No2), encoded by Kyat1.
- 3.3069e-06 prot_Q71RI9 + pmet_MA-R04246_REV => 3-hydroxy-L-kynurenine + AKG in the cytosol. (reversible) (No3), encoded by Kyat3.
- 1-(1,2,3,4,5-pentahydroxypent-1-yl)-1,2,3,4-tetrahydro-beta-carboline-3-carboxylate + H2O => mannose + tryptophan in the cytosol. MA-R06708, no gene assigned.
- mannose + tryptophan => 1-(1,2,3,4,5-pentahydroxypent-1-yl)-1,2,3,4-tetrahydro-beta-carboline-3-carboxylate + H2O in the cytosol. (reversible), no gene assigned.
- tryptophan => beta-carboline + 2 H2O in the cytosol. (reversible), no gene assigned.
- beta-carboline + 2 H2O => tryptophan in the cytosol. MA-R06709, no gene assigned.
- O2 + tryptophan => pmet_MA-R04214 in the cytosol. (arm), encoded by Ido1 or Ido2 or Tdo2.
- pmet_MA-R04214 + 9.5785e-05 prot_P28776 => L-formylkynurenine in the cytosol. (No1), encoded by Ido1.
- H2O + L-formylkynurenine + 2.0653e-06 prot_Q8K4H1 => formate + H+ + kynurenine in the cytosol. (No1), encoded by Afmid.
- H2O + L-formylkynurenine + 7.9365e-05 prot_Q9CXF0 => alanine + formylanthranilate + H+ in the cytosol. (No1), encoded by Kynu.
- formylanthranilate + H2O + 2.0653e-06 prot_Q8K4H1 => anthranilate + formate + H+ in the cytosol. (No1), encoded by Afmid.
- 2.0276e-05 prot_Q8R0V5 + pmet_MA-R04214 => L-formylkynurenine in the cytosol. (No2), encoded by Ido2.
- pmet_MA-R04214 + 1.6534e-05 prot_P48776 => L-formylkynurenine in the cytosol. (No3), encoded by Tdo2.
- H+ + tryptophan + 3.0525e-05 prot_O88533 => CO2 + tryptamine in the cytosol. (No1), encoded by Ddc.
- beta-carboline + SAM => pmet_MA-R06710 in the cytosol. (arm), encoded by Alkbh8 or Bcdin3d or Bud23 or Carm1 or Cmtr2 or Comtd1 or Coq5 or Ece2 or Eef1akmt1 or Eef1akmt2 or Eef1akmt3 or Eef1aknmt or Ehmt1 or Ehmt2 or Emg1 or Etfbkmt or Fbl or Fbll1 or Ftsj1 or Ftsj3 or Hemk1 or Kmt5a or Lcmt1 or Lcmt2 or Mepce or Mettl14 or Mettl15 or Mettl16 or Mettl17 or Mettl18 or Mettl2 or Mettl21a or Mettl21c or Mettl22 or Mettl23 or Mettl4 or Mettl5 or Mettl6 or Mettl7a1 or Mettl7b or Mettl8 or Mrm1 or Mrm2 or Mrm3 or N6amt1 or Ndufaf5 or Nop2 or Nsun3 or Nsun4 or Nsun5 or Nsun6 or Nsun7 or Prmt2 or Prmt3 or Prmt6 or Prmt7 or Prmt8 or Prmt9 or Rrp8 or Setd6 or Smyd2 or Tarbp1 or Tfb1m or Tfb2m or Tgs1 or Trmt10a or Trmt10b or Trmt10c or Trmt11 or Trmt13 or Trmt9b or Tyw3 or Vcpkmt or (Prmt1 and Prmt5).
- pmet_MA-R06710 + 0.011574 prot_Q80Y20 => H+ + harman + SAH in the cytosol. (No1), encoded by Alkbh8.
- pmet_MA-R06710 + 0.011574 prot_Q91YP1 => H+ + harman + SAH in the cytosol. (No2), encoded by Bcdin3d.
- pmet_MA-R06710 + 0.011574 prot_Q9CY21 => H+ + harman + SAH in the cytosol. (No3), encoded by Bud23.
- pmet_MA-R06710 + 0.007716 prot_Q9WVG6 => H+ + harman + SAH in the cytosol. (No4), encoded by Carm1.
- pmet_MA-R06710 + 0.011574 prot_Q8BWQ4 => H+ + harman + SAH in the cytosol. (No5), encoded by Cmtr2.
- pmet_MA-R06710 + 0.011574 prot_Q8BIG7 => H+ + harman + SAH in the cytosol. (No6), encoded by Comtd1.
- pmet_MA-R06710 + 0.011574 prot_Q9CXI0 => H+ + harman + SAH in the cytosol. (No7), encoded by Coq5.
- pmet_MA-R06710 + 0.0024802 prot_B2RQR8 => H+ + harman + SAH in the cytosol. (No8), encoded by Ece2.
- pmet_MA-R06710 + 0.011574 prot_Q9CY45 => H+ + harman + SAH in the cytosol. (No9), encoded by Eef1akmt1.
- pmet_MA-R06710 + 0.011574 prot_Q9D853 => H+ + harman + SAH in the cytosol. (No10), encoded by Eef1akmt2.
- pmet_MA-R06710 + 0.011574 prot_D3YWP0 => H+ + harman + SAH in the cytosol. (No11), encoded by Eef1akmt3.
- pmet_MA-R06710 + 0.011574 prot_Q91YR5 => H+ + harman + SAH in the cytosol. (No12), encoded by Eef1aknmt.
- 0.011574 prot_Q5DW34 + pmet_MA-R06710 => H+ + harman + SAH in the cytosol. (No13), encoded by Ehmt1.
- 0.011574 prot_Q9Z148 + pmet_MA-R06710 => H+ + harman + SAH in the cytosol. (No14), encoded by Ehmt2.
- pmet_MA-R06710 + 0.011574 prot_O35130 => H+ + harman + SAH in the cytosol. (No15), encoded by Emg1.
- pmet_MA-R06710 + 0.011574 prot_P35550 => H+ + harman + SAH in the cytosol. (No16), encoded by Fbl.
- pmet_MA-R06710 + 0.011574 prot_Q80WS3 => H+ + harman + SAH in the cytosol. (No17), encoded by Fbll1.
- pmet_MA-R06710 + 0.011574 prot_Q9DBE9 => H+ + harman + SAH in the cytosol. (No18), no gene assigned.
- pmet_MA-R06710 + 0.011574 prot_Q921L7 => H+ + harman + SAH in the cytosol. (No19), encoded by Ftsj3.
- 0.011574 prot_Q2YDW7 + pmet_MA-R06710 => H+ + harman + SAH in the cytosol. (No20), encoded by Hemk1.
- pmet_MA-R06710 + 2.8461e-06 prot_Q8BYR1 => H+ + harman + SAH in the cytosol. (No21), encoded by Kmt5a.
- pmet_MA-R06710 + 0.011574 prot_Q8K3A9 => H+ + harman + SAH in the cytosol. (No22), no gene assigned.
- pmet_MA-R06710 + 1.292e-06 prot_Q3UIK4 => H+ + harman + SAH in the cytosol. (No23), encoded by Lcmt2.
- pmet_MA-R06710 + 0.011574 prot_Q9DCL4 => H+ + harman + SAH in the cytosol. (No24), encoded by Mepce.
- pmet_MA-R06710 + 0.011574 prot_Q9CQG2 => H+ + harman + SAH in the cytosol. (No25), encoded by Mettl14.
- pmet_MA-R06710 + 0.011574 prot_Q3U2U7 => H+ + harman + SAH in the cytosol. (No26), encoded by Mettl15.
- pmet_MA-R06710 + 0.011574 prot_Q9CZ09 => H+ + harman + SAH in the cytosol. (No27), encoded by Mettl16.
- pmet_MA-R06710 + 0.011574 prot_Q8BMK1 => H+ + harman + SAH in the cytosol. (No28), encoded by Mettl17.
- pmet_MA-R06710 + 0.011574 prot_Q9CQL0 => H+ + harman + SAH in the cytosol. (No29), encoded by Mettl18.
- pmet_MA-R06710 + 0.011574 prot_Q8BLU2 => H+ + harman + SAH in the cytosol. (No30), encoded by Mettl2.
- pmet_MA-R06710 + 0.011574 prot_Q8R1C6 => H+ + harman + SAH in the cytosol. (No31), encoded by Mettl21a.
- pmet_MA-R06710 + 0.011574 prot_A2AA28 => H+ + harman + SAH in the cytosol. (No32), encoded by Mettl21c.
- pmet_MA-R06710 + 0.011574 prot_Q3U034 => H+ + harman + SAH in the cytosol. (No33), encoded by Mettl22.
- pmet_MA-R06710 + 0.011574 prot_Q8K1A0 => H+ + harman + SAH in the cytosol. (No34), encoded by Mettl23.
- pmet_MA-R06710 + 0.011574 prot_Q8BVH9 => H+ + harman + SAH in the cytosol. (No35), encoded by Mettl4.
- pmet_MA-R06710 + 0.011574 prot_Q9DD20 => H+ + harman + SAH in the cytosol. (No36), encoded by Mettl5.
- pmet_MA-R06710 + 0.011574 prot_A2AUU0 => H+ + harman + SAH in the cytosol. (No37), encoded by Mettl6.
- pmet_MA-R06710 + 0.011574 prot_Q99J25 => H+ + harman + SAH in the cytosol. (No38), no gene assigned.
- pmet_MA-R06710 + 0.011574 prot_Q9CPY0 => H+ + harman + SAH in the cytosol. (No39), encoded by Mettl7b.
- pmet_MA-R06710 + 0.011574 prot_Q5ND52 => H+ + harman + SAH in the cytosol. (No40), encoded by Mettl8.
- pmet_MA-R06710 + 0.011574 prot_Q6SKR2 => H+ + harman + SAH in the cytosol. (No41), encoded by Mrm1.
- pmet_MA-R06710 + 1.292e-06 prot_A2APY7 => H+ + harman + SAH in the cytosol. (No42), encoded by Mrm2.
- pmet_MA-R06710 + 0.011574 prot_Q922K7 => H+ + harman + SAH in the cytosol. (No43), encoded by Mrm3.
- pmet_MA-R06710 + 0.011574 prot_Q8CCT7 => H+ + harman + SAH in the cytosol. (No44), encoded by N6amt1.
- pmet_MA-R06710 + 0.011574 prot_Q9CZ57 => H+ + harman + SAH in the cytosol. (No45), encoded by Ndufaf5.
- pmet_MA-R06710 + 0.011574 prot_Q8K4F6 => H+ + harman + SAH in the cytosol. (No46), encoded by Nop2.
- pmet_MA-R06710 + 0.011574 prot_Q7TS68 => H+ + harman + SAH in the cytosol. (No47), encoded by Nsun3.
- pmet_MA-R06710 + 0.011574 prot_Q14AW5 => H+ + harman + SAH in the cytosol. (No48), encoded by Nsun4.
- pmet_MA-R06710 + 0.007716 prot_Q9R144 => H+ + harman + SAH in the cytosol. (No49), encoded by Nsun5.
- pmet_MA-R06710 + 0.011574 prot_Q922H1 => H+ + harman + SAH in the cytosol. (No50), encoded by Nsun6.
- CoA [mitochondria] + H+ [mitochondria] + N-arachidonoylglycine [mitochondria] + 1.8519e-05 prot_Q91XE0 [cytosol] => arachidonyl-CoA [mitochondria] + glycine [mitochondria]. (No1), encoded by Glyat.
- arachidonyl-CoA [mitochondria] + glycine [mitochondria] + 8.6806e-05 prot_Q91XE0 [cytosol] => CoA [mitochondria] + H+ [mitochondria] + N-arachidonoylglycine [mitochondria]. (reversible) (No1), encoded by Glyat.
- pmet_MA-R06710 + 0.007716 prot_Q6NZB1 => H+ + harman + SAH in the cytosol. (No51), encoded by Nsun7.
- pmet_MA-R06710 + 0.027778 prot_Q922X9 => H+ + harman + SAH in the cytosol. (No52), encoded by Prmt2.
- pmet_MA-R06710 + 0.027778 prot_Q6PAK3 => H+ + harman + SAH in the cytosol. (No53), encoded by Prmt3.
- pmet_MA-R06710 + 0.011574 prot_Q3U3W5 => H+ + harman + SAH in the cytosol. (No54), encoded by Prmt6.
- pmet_MA-R06710 + 0.011574 prot_Q9DB85 => H+ + harman + SAH in the cytosol. (No55), encoded by Prmt7.
- pmet_MA-R06710 + 0.011574 prot_Q9CWY3 => H+ + harman + SAH in the cytosol. (No56), encoded by Prmt8.
- pmet_MA-R06710 + 0.011574 prot_Q8R5A0 => H+ + harman + SAH in the cytosol. (No57), encoded by Prmt9.
- pmet_MA-R06710 + 0.011574 prot_Q8JZM0 => H+ + harman + SAH in the cytosol. (No58), encoded by Rrp8.
- pmet_MA-R06710 + 0.011574 prot_Q3TL26 => H+ + harman + SAH in the cytosol. (No59), encoded by Setd6.
- pmet_MA-R06710 + 0.011574 prot_Q923W1 => H+ + harman + SAH in the cytosol. (No60), encoded by Smyd2.
- pmet_MA-R06710 + 0.023148 prot_Q8C1Z8 => H+ + harman + SAH in the cytosol. (No61), no gene assigned.
- pmet_MA-R06710 + 0.023148 prot_Q9D075 => H+ + harman + SAH in the cytosol. (No62), encoded by Tfb1m.
- pmet_MA-R06710 + 0.023148 prot_Q3UFY8 => H+ + harman + SAH in the cytosol. (No63), encoded by Tfb2m.
- pmet_MA-R06710 + 0.011574 prot_Q9CWH5 => H+ + harman + SAH in the cytosol. (No64), encoded by Tgs1.
- pmet_MA-R06710 + 0.011574 prot_Q8BYH3 => H+ + harman + SAH in the cytosol. (No65), encoded by Trmt10a.
- pmet_MA-R06710 + 0.011574 prot_Q80WQ4 => H+ + harman + SAH in the cytosol. (No66), encoded by Trmt10b.
- pmet_MA-R06710 + 0.011574 prot_Q8BSA9 => H+ + harman + SAH in the cytosol. (No67), encoded by Trmt10c.
- pmet_MA-R06710 + 0.011574 prot_Q8C436 => H+ + harman + SAH in the cytosol. (No68), encoded by Trmt11.
- pmet_MA-R06710 + 0.007716 prot_Q8CIG8 + 0.007716 prot_Q9JIF0 => H+ + harman + SAH in the cytosol. (No69), encoded by Trmt13.
- 0.007716 prot_Q6NZB1 + pmet_MA-R06737 => (R)-1,2-dimethyl-5,6-dihydroxy-tetrahydroisoquinoline + H+ + SAH in the cytosol. (No51), encoded by Nsun7.
- 0.027778 prot_Q922X9 + pmet_MA-R06737 => (R)-1,2-dimethyl-5,6-dihydroxy-tetrahydroisoquinoline + H+ + SAH in the cytosol. (No52), encoded by Prmt2.
- 0.027778 prot_Q6PAK3 + pmet_MA-R06737 => (R)-1,2-dimethyl-5,6-dihydroxy-tetrahydroisoquinoline + H+ + SAH in the cytosol. (No53), encoded by Prmt3.
- 0.011574 prot_Q3U3W5 + pmet_MA-R06737 => (R)-1,2-dimethyl-5,6-dihydroxy-tetrahydroisoquinoline + H+ + SAH in the cytosol. (No54), encoded by Prmt6.
- 0.011574 prot_Q9DB85 + pmet_MA-R06737 => (R)-1,2-dimethyl-5,6-dihydroxy-tetrahydroisoquinoline + H+ + SAH in the cytosol. (No55), encoded by Prmt7.
- 0.011574 prot_Q9CWY3 + pmet_MA-R06737 => (R)-1,2-dimethyl-5,6-dihydroxy-tetrahydroisoquinoline + H+ + SAH in the cytosol. (No56), encoded by Prmt8.
- 0.011574 prot_Q8R5A0 + pmet_MA-R06737 => (R)-1,2-dimethyl-5,6-dihydroxy-tetrahydroisoquinoline + H+ + SAH in the cytosol. (No57), encoded by Prmt9.
- 0.011574 prot_Q8JZM0 + pmet_MA-R06737 => (R)-1,2-dimethyl-5,6-dihydroxy-tetrahydroisoquinoline + H+ + SAH in the cytosol. (No58), encoded by Rrp8.
- 0.011574 prot_Q3TL26 + pmet_MA-R06737 => (R)-1,2-dimethyl-5,6-dihydroxy-tetrahydroisoquinoline + H+ + SAH in the cytosol. (No59), encoded by Setd6.
- 0.011574 prot_Q923W1 + pmet_MA-R06737 => (R)-1,2-dimethyl-5,6-dihydroxy-tetrahydroisoquinoline + H+ + SAH in the cytosol. (No60), encoded by Smyd2.
- 0.023148 prot_Q8C1Z8 + pmet_MA-R06737 => (R)-1,2-dimethyl-5,6-dihydroxy-tetrahydroisoquinoline + H+ + SAH in the cytosol. (No61), no gene assigned.
- 0.023148 prot_Q9D075 + pmet_MA-R06737 => (R)-1,2-dimethyl-5,6-dihydroxy-tetrahydroisoquinoline + H+ + SAH in the cytosol. (No62), encoded by Tfb1m.
- 0.023148 prot_Q3UFY8 + pmet_MA-R06737 => (R)-1,2-dimethyl-5,6-dihydroxy-tetrahydroisoquinoline + H+ + SAH in the cytosol. (No63), encoded by Tfb2m.
- 0.011574 prot_Q9CWH5 + pmet_MA-R06737 => (R)-1,2-dimethyl-5,6-dihydroxy-tetrahydroisoquinoline + H+ + SAH in the cytosol. (No64), encoded by Tgs1.
- 0.011574 prot_Q8BYH3 + pmet_MA-R06737 => (R)-1,2-dimethyl-5,6-dihydroxy-tetrahydroisoquinoline + H+ + SAH in the cytosol. (No65), encoded by Trmt10a.
- 0.011574 prot_Q80WQ4 + pmet_MA-R06737 => (R)-1,2-dimethyl-5,6-dihydroxy-tetrahydroisoquinoline + H+ + SAH in the cytosol. (No66), encoded by Trmt10b.
- 0.011574 prot_Q8BSA9 + pmet_MA-R06737 => (R)-1,2-dimethyl-5,6-dihydroxy-tetrahydroisoquinoline + H+ + SAH in the cytosol. (No67), encoded by Trmt10c.
- 0.011574 prot_Q8C436 + pmet_MA-R06737 => (R)-1,2-dimethyl-5,6-dihydroxy-tetrahydroisoquinoline + H+ + SAH in the cytosol. (No68), encoded by Trmt11.
- 0.007716 prot_Q8CIG8 + 0.007716 prot_Q9JIF0 + pmet_MA-R06737 => (R)-1,2-dimethyl-5,6-dihydroxy-tetrahydroisoquinoline + H+ + SAH in the cytosol. (No69), encoded by Trmt13.
- 3,5,3-triiodo-L-thyronine-beta-D-glucuronoside + H+ + UDP => pmet_MA-R06798 in the cytosol. (arm), encoded by Ugt1a1 or Ugt1a2 or Ugt1a5 or Ugt1a6b or Ugt1a7c or Ugt1a9 or Ugt2a1 or Ugt2a3 or Ugt2b1 or Ugt3a1 or Ugt3a2.
- pmet_MA-R06798 + 0.0034722 prot_Q63886 => triiodothyronine + UDP-glucuronate in the cytosol. (No1), encoded by Ugt1a1.
- iodide + NADP+ + triiodothyronine => pmet_MA-R06854 in the cytosol. (arm), encoded by Dio1 or Dio2.
- 0.0017361 prot_Q61153 + pmet_MA-R06854 => NADPH + thyroxine in the cytosol. (No1), encoded by Dio1.
- thyroxine + UDP-glucuronate => pmet_MA-R06800_REV in the cytosol. (reversible) (arm), encoded by Ugt1a1 or Ugt1a2 or Ugt1a5 or Ugt1a6b or Ugt1a7c or Ugt1a9 or Ugt2a1 or Ugt2a3 or Ugt2b1 or Ugt3a1 or Ugt3a2.
- 0.0034722 prot_Q63886 + pmet_MA-R06800_REV => 3,5,3,5-tetraiodo-L-thyronine-beta-D-glucuronoside + H+ + UDP in the cytosol. (reversible) (No1), encoded by Ugt1a1.
- 3,5,3,5-tetraiodo-L-thyronine-beta-D-glucuronoside + H+ + UDP => pmet_MA-R06800 in the cytosol. (arm), encoded by Ugt1a1 or Ugt1a2 or Ugt1a5 or Ugt1a6b or Ugt1a7c or Ugt1a9 or Ugt2a1 or Ugt2a3 or Ugt2b1 or Ugt3a1 or Ugt3a2.
- 0.0034722 prot_Q63886 + pmet_MA-R06800 => thyroxine + UDP-glucuronate in the cytosol. (No1), encoded by Ugt1a1.
- NADPH + thyroxine => pmet_MA-R06854_REV in the cytosol. (reversible) (arm), encoded by Dio1 or Dio2.
- 0.0017361 prot_Q61153 + pmet_MA-R06854_REV => iodide + NADP+ + triiodothyronine in the cytosol. (reversible) (No1), encoded by Dio1.
- 3,3-diiodo-L-thyronine + iodide + NADP+ => pmet_MA-R06826 in the cytosol. (arm), encoded by Dio1 or Dio2 or Dio3.
- pmet_MA-R06826 + 0.0017361 prot_Q61153 => NADPH + triiodothyronine in the cytosol. (No1), encoded by Dio1.
- triiodothyronine + UDP-glucuronate => pmet_MA-R06798_REV in the cytosol. (reversible) (arm), encoded by Ugt1a1 or Ugt1a2 or Ugt1a5 or Ugt1a6b or Ugt1a7c or Ugt1a9 or Ugt2a1 or Ugt2a3 or Ugt2b1 or Ugt3a1 or Ugt3a2.
- 0.0034722 prot_Q63886 + pmet_MA-R06798_REV => 3,5,3-triiodo-L-thyronine-beta-D-glucuronoside + H+ + UDP in the cytosol. (reversible) (No1), encoded by Ugt1a1.
- 0.0034722 prot_P70691 + pmet_MA-R06798_REV => 3,5,3-triiodo-L-thyronine-beta-D-glucuronoside + H+ + UDP in the cytosol. (reversible) (No2), encoded by Ugt1a2.
- 0.0034722 prot_Q6ZQM8 + pmet_MA-R06798_REV => 3,5,3-triiodo-L-thyronine-beta-D-glucuronoside + H+ + UDP in the cytosol. (reversible) (No3), no gene assigned.
- 0.0034722 prot_Q62452 + pmet_MA-R06798_REV => 3,5,3-triiodo-L-thyronine-beta-D-glucuronoside + H+ + UDP in the cytosol. (reversible) (No4), encoded by Ugt1a7c.
- 0.0034722 prot_Q80X89 + pmet_MA-R06798_REV => 3,5,3-triiodo-L-thyronine-beta-D-glucuronoside + H+ + UDP in the cytosol. (reversible) (No5), encoded by Ugt1a9.
- 0.0034722 prot_Q8BWQ1 + pmet_MA-R06798_REV => 3,5,3-triiodo-L-thyronine-beta-D-glucuronoside + H+ + UDP in the cytosol. (reversible) (No6), encoded by Ugt2a1.
- 0.0034722 prot_Q3UP75 + pmet_MA-R06798_REV => 3,5,3-triiodo-L-thyronine-beta-D-glucuronoside + H+ + UDP in the cytosol. (reversible) (No7), encoded by Ugt2a3.
- 0.0034722 prot_Q8JZZ0 + pmet_MA-R06798_REV => 3,5,3-triiodo-L-thyronine-beta-D-glucuronoside + H+ + UDP in the cytosol. (reversible) (No8), no gene assigned.
- NADPH + triiodothyronine => pmet_MA-R06826_REV in the cytosol. (reversible) (arm), encoded by Dio1 or Dio2 or Dio3.
- 0.0017361 prot_Q61153 + pmet_MA-R06826_REV => 3,3-diiodo-L-thyronine + iodide + NADP+ in the cytosol. (reversible) (No1), encoded by Dio1.
- 3,3-diiodo-L-thyronine + UDP-glucuronate => pmet_MA-R06828 in the cytosol. (arm), encoded by Ugt1a1 or Ugt1a2 or Ugt1a5 or Ugt1a6b or Ugt1a7c or Ugt1a9 or Ugt2a1 or Ugt2a3 or Ugt2b1 or Ugt3a1 or Ugt3a2.
- 0.0034722 prot_Q63886 + pmet_MA-R06828 => 3,3-diiodo-L-thyronine-beta-D-glucuronoside + H+ + UDP in the cytosol. (No1), encoded by Ugt1a1.
- 0.0034722 prot_P70691 + pmet_MA-R06828 => 3,3-diiodo-L-thyronine-beta-D-glucuronoside + H+ + UDP in the cytosol. (No2), encoded by Ugt1a2.
- 0.0034722 prot_Q6ZQM8 + pmet_MA-R06828 => 3,3-diiodo-L-thyronine-beta-D-glucuronoside + H+ + UDP in the cytosol. (No3), no gene assigned.
- 0.0034722 prot_Q62452 + pmet_MA-R06828 => 3,3-diiodo-L-thyronine-beta-D-glucuronoside + H+ + UDP in the cytosol. (No4), encoded by Ugt1a7c.
- 0.0034722 prot_Q80X89 + pmet_MA-R06828 => 3,3-diiodo-L-thyronine-beta-D-glucuronoside + H+ + UDP in the cytosol. (No5), encoded by Ugt1a9.
- 0.0034722 prot_Q8BWQ1 + pmet_MA-R06828 => 3,3-diiodo-L-thyronine-beta-D-glucuronoside + H+ + UDP in the cytosol. (No6), encoded by Ugt2a1.
- 0.0034722 prot_Q3UP75 + pmet_MA-R06828 => 3,3-diiodo-L-thyronine-beta-D-glucuronoside + H+ + UDP in the cytosol. (No7), encoded by Ugt2a3.
- 0.0034722 prot_Q8JZZ0 + pmet_MA-R06828 => 3,3-diiodo-L-thyronine-beta-D-glucuronoside + H+ + UDP in the cytosol. (No8), no gene assigned.
- 3,3-diiodo-L-thyronine + PAPS => pmet_MA-R06829 in the cytosol. (arm), encoded by Chst10 or Chst2 or Chst4 or Chst5 or Chst7 or Chst8 or Chst9 or Gal3st2 or Gal3st2c or Gal3st3 or Gal3st4 or Hs2st1 or Hs6st1 or Hs6st2 or Hs6st3 or Ndst1 or Ndst2 or Ndst3 or Ndst4 or Sult1b1 or Sult1c1 or Sult1c2 or Sult4a1 or Ust.
- pmet_MA-R06829 + 0.00013889 prot_Q6PGK7 => 3,3-diiodo-L-thyronine-4-O-sulfate + H+ + PAP in the cytosol. (No1), encoded by Chst10.
- 3,3-diiodo-L-thyronine-4-O-sulfate + H2O + 4.2867e-05 prot_P50427 => 3,3-diiodo-L-thyronine + H+ + sulfate in the cytosol. (No1), encoded by Sts.
- 3,3-diiodo-L-thyronine + iodide + NADP+ => pmet_MA-R06834 in the cytosol. (arm), encoded by Dio1 or Dio2.
- 0.0017361 prot_Q61153 + pmet_MA-R06834 => NADPH + reverse triiodthyronine in the cytosol. (No1), encoded by Dio1.
- PAPS + reverse triiodthyronine => pmet_MA-R06838 in the cytosol. (arm), encoded by Sult1b1 or Sult1c2.
- 0.00013889 prot_Q9QWG7 + pmet_MA-R06838 => 3,5,3-triiodothyronine-4-sulfate + H+ + PAP in the cytosol. (No1), encoded by Sult1b1.